L_lactis_3A (DriesClose/Validation-PaRMMoSaHN): folate transformations I
Organism: an organism or community that the file does not name
8 reactions and 4 genes.

1. 5-Methyltetrahydrofolate:L-homocysteine S-methyltransferase (rxn00693_c0), EC 2.1.1.13
   Homocysteine + 5-Methyltetrahydrofolate → L-Methionine + Tetrahydrofolate  (cytosol)
   KEGG R00946; MetaNetX MNXR101481

2. Formate:tetrahydrofolate ligase (ADP-forming) (rxn00690_c0), EC 6.3.4.3
   ATP + Formate + Tetrahydrofolate → Phosphate + ADP + 10-Formyltetrahydrofolate  (cytosol)
   Genes: EABAIN_05345
   KEGG R00943; MetaNetX MNXR99672

3. 5,10-Methenyltetrahydrofolate 5-hydrolase(decyclizing) (rxn01211_c0), EC 3.5.4.9
   H2O + 5-10-Methenyltetrahydrofolate ⇌ H+ + 10-Formyltetrahydrofolate  (cytosol)
   Genes: EABAIN_04590
   KEGG R01655; MetaNetX MNXR101748

4. 5,10-Methylenetetrahydrofolate:glycine hydroxymethyltransferase (rxn00692_c0), EC 2.1.2.1
   H2O + Glycine + 5-10-Methylenetetrahydrofolate ⇌ L-Serine + Tetrahydrofolate  (cytosol)
   Genes: EABAIN_03080
   KEGG R00945; MetaNetX MNXR100142

5. 5,10-methylenetetrahydromethanopterin:glycine hydroxymethyltransferase (rxn15964_c0), EC 2.1.2.1
   L-Serine + H4MPT → H2O + Glycine + 5,10-Methylenetetrahydromethanopterin  (cytosol)
   Genes: EABAIN_03080 Closed in the default model.

6. 5,10-methylenetetrahydrofolate:NADP+ oxidoreductase (rxn00907_c0), EC 1.5.1.5
   NADP + 5-10-Methylenetetrahydrofolate ⇌ NADPH + 5-10-Methenyltetrahydrofolate  (cytosol)
   Genes: EABAIN_04590
   KEGG R01220; MetaNetX MNXR101749

7. 5-Formyltetrahydrofolate cyclo-ligase (ADP-forming) (rxn01653_c0), EC 6.3.3.2
   ATP + 5-Formyltetrahydrofolate → Phosphate + ADP + 5-10-Methenyltetrahydrofolate  (cytosol)
   KEGG R02301; MetaNetX MNXR99668

8. 5-methyltetrahydropteroyltri-L-glutamate:L-selenohomocysteine Se-methyltransferase (rxn16206_c0), EC 2.1.1.14
   5-Methyltetrahydropteroyltri-L-glutamate + Selenohomocysteine ⇌ Tetrahydropteroyltri-L-glutamate + Selenomethionine  (cytosol)
   Genes: EABAIN_06750